1080_or_mb1_mdr_rdr_dp_mb2_lib_bz_fix (JorgeAEP/JorgeEspejel_MasterThesis): 4 hydroxyphenylacetate catabolism
Organism: an organism or community that the file does not name
4 reactions and 2 genes.
The model file names no subsystems; reactions are grouped by the subsystem or pathway that their identifiers have in BiGG, VMH, KEGG or MetaCyc, so a group may be only a fragment of its pathway.

1. 4 hydroxyphenylacetate 3 monooxygenase nadh, EC 1.14.14.9
   4-Hydroxyphenylacetate + H+ + NADH + O2 → 3-4-Dihydroxyphenylacetate + H2O + NAD+  (cytosol)
   Genes: NOCFIE_03222 or NOCFIE_04588

2. 3 4 dihydroxyphenylacetate 2 3 dioxygenase, EC 1.13.11.15
   3-4-Dihydroxyphenylacetate + O2 → 2-Hydroxy-5-carboxymethylmuconate-Semialdehyde + H+  (cytosol)

3. 4 carboxy 2 hydroxymuconate 6 semialdehyde dehydrogenase, EC 1.1.1.312, 1.2.1.60
   2-Hydroxy-5-carboxymethylmuconate-Semialdehyde + H2O + NAD+ → 5-Carboxymethyl-2-hydroxymuconate + 2 H+ + NADH  (cytosol)

4. 5 carboxymethyl 2 hydroxymuconate delta isomerase, EC 5.3.3.10
   5-Carboxymethyl-2-hydroxymuconate → 5-Carboxy-2-oxohept-3-enedioate  (cytosol)